Thiamine metabolism in Lachnospiraceae bacterium 3_1_46FAA
Subsystem of 665950.0 (lanl/friendlyNets), a genome-scale metabolic model of Lachnospiraceae bacterium 3_1_46FAA. It holds 3 reactions and 5 genes.
The model file names no subsystems; reactions are grouped by the subsystem or pathway that their identifiers have in BiGG, VMH, KEGG or MetaCyc, so a group may be only a fragment of its pathway.

1. ATP:thiamine diphosphotransferase, EC 2.7.6.2
   Thiamin + ATP -> TPP + AMP + H+  (cytosol)
   Genes: EGG87963.1

2. 1-Deoxy-D-xylulose-5-phosphate pyruvate-lyase (carboxylating), EC 2.2.1.7
   Pyruvate + H+ + Glyceraldehyde3-phosphate -> CO2 + 1-deoxy-D-xylulose5-phosphate  (cytosol)
   Genes: EGG81331.1 or EGG88070.1 or EGG88069.1

3. ATP:thiamin-phosphate phosphotransferase, EC 2.7.4.16
   Thiamine phosphate + ATP + H+ -> ADP + TPP  (cytosol)
   Genes: EGG86777.1

Genes: EGG87963.1, EGG81331.1, EGG88070.1, EGG88069.1, EGG86777.1